C_symbiosum (DriesClose/Validation-PaRMMoSaHN): dTDP-3-acetamido-3,6-dideoxy-alpha-D-glucose biosynthesis
Organism: an organism or community that the file does not name
3 reactions and 5 genes.

1. dTTP:alpha-D-glucose-1-phosphate thymidylyltransferase, EC 2.7.7.24
   Glucose-1-phosphate + TTP <=> PPi + dTDPglucose  (cytosol)
   Genes: NOEMGP_04110 or NOEMGP_10780

2. dTDPglucose 4,6-hydro-lyase, EC 4.2.1.46
   dTDPglucose => H2O + dTDP-4-oxo-6-deoxy-D-glucose  (cytosol)
   Genes: NOEMGP_04105 or NOEMGP_10775

3. dTDP-3-amino-3,6-dideoxy-alpha-D-glucopyranose:2-oxoglutarate aminotransferase, EC 2.6.1.89
   L-Glutamate + dTDP-3-oxo-6-deoxy-D-glucose <=> 2-Oxoglutarate + dTDP-3-amino-3,6-dideoxy-D-glucose  (cytosol)
   Genes: NOEMGP_04100

Genes: NOEMGP_04110, NOEMGP_10780, NOEMGP_04105, NOEMGP_10775, NOEMGP_04100